Pathway: Phosphonate and phosphinate metabolism - Burkholderia pseudomallei TSV202
KEGG pathway but00440
Organism: Burkholderia pseudomallei TSV202 (Prokaryotes > Bacteria > Betaproteobacteria > Burkholderia)
The steps and any description are KEGG's general ones. This genome's genes are matched to them by orthology.
Class: Metabolism > Metabolism of other amino acids

Reactions:
- Phosphoenolpyruvate <=> 3-Phosphonopyruvate (R00661, EC 5.4.2.9). Catalysed by phosphoenolpyruvate phosphomutase: aepX (X994_4009), aepX (X994_4111).
- 3-Phosphonopyruvate => Phosphonoacetaldehyde. 3-Phosphonopyruvate <=> Phosphonoacetaldehyde + CO2 (R04053, EC 4.1.1.82). Catalysed by phosphonopyruvate decarboxylase: aepY (X994_4112), aepY (X994_4010).
- Phosphonoacetaldehyde => Phosphonoacetate. Phosphonoacetaldehyde + NAD+ + H2O <=> Phosphonoacetate + NADH + H+ (R04251, EC 1.2.1.-). Catalysed by phosphonoacetaldehyde dehydrogenase: phnY (X994_4012), phnY (X994_4267).
- Phosphonoacetate => Acetate. Phosphonoacetate + H2O <=> Acetate + Orthophosphate (R00318, EC 3.11.1.2). Catalysed by phosphonoacetate hydrolase: phnA (X994_4268).
- Methylphosphonate => alpha-D-Ribose 1-methylphosphonate 5-triphosphate. ATP + Methylphosphonate <=> alpha-D-Ribose 1-methylphosphonate 5-triphosphate + Adenine (R10185, EC 2.7.8.37). Catalysed by alpha-D-ribose 1-methylphosphonate 5-triphosphate synthase subunit PhnL: phnL (X994_3304); alpha-D-ribose 1-methylphosphonate 5-triphosphate synthase subunit PhnI: X994_3301; alpha-D-ribose 1-methylphosphonate 5-triphosphate synthase subunit PhnH: phnH (X994_3300); alpha-D-ribose 1-methylphosphonate 5-triphosphate synthase subunit PhnG: phnG (X994_3299).
- alpha-D-Ribose 1-methylphosphonate 5-triphosphate => alpha-D-Ribose 1-methylphosphonate 5-phosphate. alpha-D-Ribose 1-methylphosphonate 5-triphosphate + H2O <=> alpha-D-Ribose 1-methylphosphonate 5-phosphate + Diphosphate (R10186, EC 3.6.1.63). Catalysed by alpha-D-ribose 1-methylphosphonate 5-triphosphate diphosphatase: phnM (X994_3305).
- alpha-D-Ribose 1-methylphosphonate 5-phosphate => Methane + alpha-D-Ribose 1,2-cyclic phosphate 5-phosphate. alpha-D-Ribose 1-methylphosphonate 5-phosphate + S-Adenosyl-L-methionine + Reduced acceptor <=> alpha-D-Ribose 1,2-cyclic phosphate 5-phosphate + Methane + L-Methionine + 5'-Deoxyadenosine + Acceptor (R10204, EC 4.7.1.1). Catalysed by alpha-D-ribose 1-methylphosphonate 5-phosphate C-P lyase: X994_3302.
- 2-Aminoethylphosphonate => Phosphonoacetaldehyde. 2-Aminoethylphosphonate + Pyruvate <=> Phosphonoacetaldehyde + L-Alanine (R04152, EC 2.6.1.37). Catalysed by 2-aminoethylphosphonate-pyruvate transaminase: phnW (X994_4273), X994_4113.
